A KEGG organism pathway
Organism: Cebidichthys violaceus (monkeyface prickleback) (Eukaryotes > Animals > Fishes > other Teleostei) (part 2 of 3)
Derived from the reference map by orthology, which does not show that the pathway is active here.

Further reactions
  Pyruvate <=> Phosphoenolpyruvate. ATP + Pyruvate <=> ADP + Phosphoenolpyruvate (R00200, EC 2.7.1.40). Catalysed by pyruvate kinase: pkmb (137881577), pkma (137887769), pklr (137891514).
  Pyruvate <=> Acetyl-CoA. Pyruvate + CoA + NAD+ <=> Acetyl-CoA + CO2 + NADH + H+ (R00209, EC 1.2.1.104). Catalysed by pyruvate dehydrogenase E1 component subunit alpha: pdha1b (137872062), pdha1a (137876323); pyruvate dehydrogenase E1 component subunit beta: pdhb (137880712); dihydrolipoyl dehydrogenase: dldh; pyruvate dehydrogenase E2 component (dihydrolipoyllysine-residue acetyltransferase): dlat (137876351).
  Oxaloacetate <=> Phosphoenolpyruvate. GTP + Oxaloacetate <=> GDP + Phosphoenolpyruvate + CO2 (R00431, EC 4.1.1.32). Catalysed by phosphoenolpyruvate carboxykinase (GTP): pck1 (137867986), pck2 (137871746).
  Oxaloacetate <=> Phosphoenolpyruvate. ITP + Oxaloacetate <=> IDP + Phosphoenolpyruvate + CO2 (R00726, EC 4.1.1.32). Catalysed by phosphoenolpyruvate carboxykinase (GTP): pck1, pck2.
  Sinapyl alcohol <=> Syringyl lignin (R03919, EC 1.11.1.7). Catalysed by peroxiredoxin 6: 137866139, prdx6 (137872269).
  3,4-Dihydroxy-L-phenylalanine <=> Dopamine. 3,4-Dihydroxy-L-phenylalanine <=> Dopamine + CO2 (R02080, EC 4.1.1.28). Catalysed by aromatic-L-amino-acid/L-tryptophan decarboxylase: ddc.
  Dopamine <=> 3,4-Dihydroxyphenylacetaldehyde. Dopamine + H2O + Oxygen <=> 3,4-Dihydroxyphenylacetaldehyde + Ammonia + Hydrogen peroxide (R04300, EC 1.4.3.21, 1.4.3.4). Catalysed by monoamine oxidase: maoa (137866445), si:ch211-127i16.2 (137868909); primary-amine oxidase: 137888195, aoc2 (137888205), 137888230.
  L-Tyrosine <=> 3-(4-Hydroxyphenyl)pyruvate. L-Tyrosine + H2O + Oxygen <=> 3-(4-Hydroxyphenyl)pyruvate + Ammonia + Hydrogen peroxide (R00729, EC 1.4.3.2). Catalysed by L-amino-acid oxidase: il4i1 (137868772), 137874860, 137874861, 137874862.
  L-Tyrosine <=> 3,4-Dihydroxy-L-phenylalanine. L-Tyrosine + Oxygen <=> 3,4-Dihydroxy-L-phenylalanine + H2O (R00731, EC 1.14.18.1). Catalysed by tyrosinase: 137876404, tyr (137877541).
  L-Tyrosine <=> 3-(4-Hydroxyphenyl)pyruvate. L-Tyrosine + 2-Oxoglutarate <=> 3-(4-Hydroxyphenyl)pyruvate + L-Glutamate (R00734, EC 2.6.1.1, 2.6.1.5). Catalysed by tyrosine aminotransferase: tat; aspartate aminotransferase, cytoplasmic: got1l1, 137874339, got1; aspartate aminotransferase, mitochondrial: got2b.
  L-Tyrosine <=> Tyramine. L-Tyrosine <=> Tyramine + CO2 (R00736, EC 4.1.1.28). Catalysed by aromatic-L-amino-acid/L-tryptophan decarboxylase: ddc.
  Tyramine <=> Dopamine. Tyramine + Oxygen + NADH + H+ <=> Dopamine + NAD+ + H2O (R02383, EC 1.14.18.1). Catalysed by tyrosinase: 137876404, tyr.
  L-Tyrosine <=> 3,4-Dihydroxy-L-phenylalanine. L-Tyrosine + Tetrahydrobiopterin + Oxygen <=> 3,4-Dihydroxy-L-phenylalanine + 4a-Hydroxytetrahydrobiopterin (R07212, EC 1.14.16.2). Catalysed by tyrosine 3-monooxygenase: th2 (137877036), th (137881132).
  Coniferyl alcohol <=> Guaiacyl lignin (R02596, EC 1.11.1.7). Catalysed by peroxiredoxin 6: 137866139, prdx6.
  4-Coumaryl alcohol <=> p-Hydroxyphenyl lignin (R04007, EC 1.11.1.7). Catalysed by peroxiredoxin 6: 137866139, prdx6.
  Menaquinone <=> Menaquinol. Menaquinone + H+ + NADH <=> Menaquinol + NAD+ (R02964, EC 1.6.5.2). Catalysed by NAD(P)H dehydrogenase (quinone): nqo1 (137882170), 137891012, 137891017, 137891026.
  Menaquinol <=> 2,3-Epoxymenaquinone. 2,3-Epoxymenaquinone + Gla protein + H2O <=> Menaquinol + Gla protein precursor + CO2 + Oxygen (R09991, EC 4.1.1.90). Catalysed by vitamin K-dependent gamma-carboxylase: ggcx (137868995).
  Menaquinone <=> 2,3-Epoxymenaquinone. 2,3-Epoxymenaquinone + Dithiothreitol <=> Menaquinone + Oxidized dithiothreitol + H2O (R09992, EC 1.17.4.4). Catalysed by vitamin-K-epoxide reductase (warfarin-sensitive): vkorc1l1 (137886819).
  Phylloquinol <=> Phylloquinone. Phylloquinone + NADH + H+ <=> Phylloquinol + NAD+ (R03816, EC 1.6.5.2). Catalysed by NAD(P)H dehydrogenase (quinone): nqo1, 137891012, 137891017, 137891026.
  Phylloquinone <=> Vitamin K1 epoxide. Phylloquinone + Oxidized dithiothreitol + H2O <=> Vitamin K1 epoxide + Dithiothreitol (R03511, EC 1.17.4.4). Catalysed by vitamin-K-epoxide reductase (warfarin-sensitive): vkorc1l1.
  Phylloquinol <=> Vitamin K1 epoxide. Gla protein + Vitamin K1 epoxide + H2O <=> Gla protein precursor + Phylloquinol + CO2 + Oxygen (R05144, EC 4.1.1.90). Catalysed by vitamin K-dependent gamma-carboxylase: ggcx.
  L-Histidine <=> Histamine. L-Histidine <=> Histamine + CO2 (R01167, EC 4.1.1.22). Catalysed by histidine decarboxylase: hdc (137887429).
  2-Oxoglutarate <=> Succinyl-CoA. 2-Oxoglutarate + CoA + NAD+ <=> Succinyl-CoA + CO2 + NADH + H+ (R08549, EC 1.2.1.105). Catalysed by 2-oxoglutarate dehydrogenase E1 component: ogdha (137866825), ogdhb (137869164), ogdhl (137880466); dihydrolipoyl dehydrogenase: dldh; 2-oxoglutarate dehydrogenase E2 component (dihydrolipoamide succinyltransferase): dlst (137880388), 137882361.
  L-Glutamate <=> L-Glutamyl 5-phosphate. ATP + L-Glutamate <=> ADP + L-Glutamyl 5-phosphate (R00239, EC 2.7.2.11). Catalysed by delta-1-pyrroline-5-carboxylate synthetase: 137884182, aldh18a1 (137886762).
  L-Glutamate <=> N-Acetyl-L-glutamate. Acetyl-CoA + L-Glutamate <=> CoA + N-Acetyl-L-glutamate (R00259, EC 2.3.1.1). Catalysed by N-acetylglutamate synthase: nags (137888225).
  Uroporphyrinogen I <=> Coproporphyrinogen I. Uroporphyrinogen I <=> Coproporphyrinogen I + 4 CO2 (R04972, EC 4.1.1.37). Catalysed by uroporphyrinogen decarboxylase: urod.
  Coproporphyrinogen III <=> Coproporphyrin III. Coproporphyrinogen III + 3 Oxygen <=> Coproporphyrin III + 3 Hydrogen peroxide (R04178, EC 1.3.3.15). Catalysed by protoporphyrinogen/coproporphyrinogen III oxidase: ppox.
  Heme <=> Biliverdin. Heme + 3 [Reduced NADPH---hemoprotein reductase] + 3 Oxygen <=> Biliverdin + CO + Fe2+ + 3 [Oxidized NADPH---hemoprotein reductase] + 3 H2O (R00311, EC 1.14.14.18). Catalysed by heme oxygenase 1: hmox1a (137878750), 137884845; heme oxygenase 2: hmox2b (137878159).
  Heme O <=> Heme A. Heme O + H2O + 2 Acceptor <=> Heme A + 2 Reduced acceptor (R07412, EC 1.17.99.9). Catalysed by heme a synthase: cox15 (137881044).
  3-Phospho-D-glycerate <=> 3-Phospho-D-glyceroyl phosphate. ATP + 3-Phospho-D-glycerate <=> ADP + 3-Phospho-D-glyceroyl phosphate (R01512, EC 2.7.2.3). Catalysed by phosphoglycerate kinase: pgk1 (137876213).
  3-Phospho-D-glycerate <=> 3-Phosphonooxypyruvate. 3-Phospho-D-glycerate + NAD+ <=> 3-Phosphonooxypyruvate + NADH + H+ (R01513, EC 1.1.1.95). Catalysed by D-3-phosphoglycerate dehydrogenase / 2-oxoglutarate reductase: phgdh (137867741).
  L-Serine <=> Pyruvate. L-Serine <=> Pyruvate + Ammonia (R00220, EC 4.3.1.17, 4.3.1.19). Catalysed by threonine dehydratase: 137878060; L-serine/L-threonine ammonia-lyase: 137867294, sdsl (137874178).
  L-Serine <=> O-Phospho-L-serine. O-Phospho-L-serine + H2O <=> L-Serine + Orthophosphate (R00582, EC 3.1.3.3). Catalysed by phosphoserine phosphatase: psph (137872328).
  O-Phospho-L-serine <=> 3-Phosphonooxypyruvate. O-Phospho-L-serine + 2-Oxoglutarate <=> 3-Phosphonooxypyruvate + L-Glutamate (R04173, EC 2.6.1.52). Catalysed by phosphoserine aminotransferase: psat1 (137867040).
  L-Serine <=> L-Cysteine. L-Serine + Hydrogen sulfide <=> L-Cysteine + H2O (R00891, EC 4.2.1.22). Catalysed by cystathionine beta-synthase: cbsa (137879013).
  L-Serine <=> L-Cystathionine. L-Serine + L-Homocysteine <=> L-Cystathionine + H2O (R01290, EC 4.2.1.22). Catalysed by cystathionine beta-synthase: cbsa.
  L-Cystathionine <=> L-Cysteine. L-Cystathionine + H2O <=> L-Cysteine + Ammonia + 2-Oxobutanoate (R01001, EC 4.4.1.1). Catalysed by cystathionine gamma-lyase: 137870328.
  L-Cystathionine <=> L-Homocysteine. L-Cystathionine + H2O <=> L-Homocysteine + Ammonia + Pyruvate (R01286, EC 4.4.1.13). Catalysed by kynurenine---oxoglutarate transaminase / cysteine-S-conjugate beta-lyase / glutamine---phenylpyruvate transaminase: kyat1 (137869325), 137869326, 137870524.
  2-Oxo-5-methylthiopentanoic acid <=> Homomethionine. 2-Oxo-5-methylthiopentanoic acid + L-Amino acid <=> Homomethionine + 2-Oxo acid (R08622, EC 2.6.1.-). Catalysed by branched-chain amino acid aminotransferase: bcat1, bcat2.
  L-Homocysteine <=> L-Methionine. Betaine + L-Homocysteine <=> N,N-Dimethylglycine + L-Methionine (R02821, EC 2.1.1.5). Catalysed by betaine-homocysteine S-methyltransferase: 137866901, 137866902, 137866973, 137867003, 137868758, 137869252.
  L-Homocysteine <=> L-Methionine. S-Methyl-L-methionine + L-Homocysteine <=> 2 L-Methionine (R11063, EC 2.1.1.10). Catalysed by homocysteine S-methyltransferase: zgc:172121 (137883722).
  D-Glycerate <=> 2-Phospho-D-glycerate. D-Glycerate + ATP <=> 2-Phospho-D-glycerate + ADP (R08572, EC 2.7.1.165). Catalysed by glycerate 2-kinase: glyctk (137873817).
  2-Phospho-D-glycerate <=> Phosphoenolpyruvate. 2-Phospho-D-glycerate <=> Phosphoenolpyruvate + H2O (R00658, EC 4.2.1.11). Catalysed by enolase 1/2/3: 137872927, eno1b (137873742), eno3 (137874384), eno1a (137889010), 137891411; enolase 4: eno4 (137885803).
  2-Phospho-D-glycerate <=> 3-Phospho-D-glycerate (R01518, EC 5.4.2.11). Catalysed by 2,3-bisphosphoglycerate-dependent phosphoglycerate mutase: pgam2 (137868889), 137880790, 137886529; bisphosphoglycerate/phosphoglycerate mutase: bpgm (137881821).
  Ammonia <=> L-Glutamine. L-Glutamine + H2O <=> L-Glutamate + Ammonia (R00256, EC 3.5.1.2, 6.3.5.5). Catalysed by glutaminase: glsb (137868350), gls2b (137873934), 137878972, glsl (137881520), 137886959; carbamoyl-phosphate synthase / aspartate carbamoyltransferase / dihydroorotase: cad.
  L-Proline <=> (S)-1-Pyrroline-5-carboxylate. L-Proline + NAD+ <=> (S)-1-Pyrroline-5-carboxylate + NADH + H+ (R01248, EC 1.5.1.2). Catalysed by pyrroline-5-carboxylate reductase: pycr1a (137878241), pycr3 (137883496), pycr1b (137886556).
  L-Proline <=> (S)-1-Pyrroline-5-carboxylate. L-Proline + NADP+ <=> (S)-1-Pyrroline-5-carboxylate + NADPH + H+ (R01251, EC 1.5.1.2). Catalysed by pyrroline-5-carboxylate reductase: pycr1a, pycr3, pycr1b.
  L-Proline <=> (S)-1-Pyrroline-5-carboxylate. L-Proline + Quinone <=> (S)-1-Pyrroline-5-carboxylate + Hydroquinone (R01253, EC 1.5.5.2). Catalysed by proline dehydrogenase: prodha (137869059).
  ATP + Glycerol <=> ADP + sn-Glycerol 3-phosphate (R00847, EC 2.7.1.30). Catalysed by glycerol kinase: 137878854, 137879048, 137883662.
  ATP + Glycerone <=> ADP + Glycerone phosphate (R01011, EC 2.7.1.29). Catalysed by triose/dihydroxyacetone kinase / FAD-AMP lyase (cyclizing): tkfc (137870690).
  ADP <=> ATP. ATP + H2O <=> ADP + Orthophosphate (R00086, EC 3.6.1.15, 3.6.1.5, 3.6.1.-). Catalysed by adenosinetriphosphatase: 137867440, entpd2b (137886934); apyrase: entpd3 (137891682), 137892016; nucleoside-triphosphatase: ntpcr (137877852).
  ATP + 1-Acylglycerol <=> ADP + 1-Acyl-sn-glycerol 3-phosphate (R02757, EC 2.7.1.94). Catalysed by acylglycerol kinase: agk (137881215).
  Links 1-Acylglycerol and Glycerol. 1-Acylglycerol + H2O <=> Glycerol + Fatty acid (R01351, EC 3.1.1.23). Catalysed by acylglycerol lipase: mgll (137889044); abhydrolase domain-containing protein 16A: abhd16a (137890915).
  Links Glycerol and D-Glyceraldehyde. Glycerol + NAD+ <=> D-Glyceraldehyde + NADH + H+ (R01036, EC 1.1.1.21). Catalysed by aldehyde reductase: 137877113.
  Links D-Glyceraldehyde and D-Glycerate. D-Glyceraldehyde + NAD+ + H2O <=> D-Glycerate + NADH + H+ (R01752, EC 1.2.1.3). Catalysed by aldehyde dehydrogenase (NAD+): aldh3a2b, 137876653, 137876670, 137890466, aldh16a1; aldehyde dehydrogenase family 9 member A1: aldh9a1b, aldh9a1a.1; aldehyde dehydrogenase family 7 member A1: aldh7a1.
  Links Glycerol and Triacylglycerol. Glycerol + Fatty acid <=> Triacylglycerol (R01350, EC 3.1.1.34). Catalysed by lipoprotein lipase: lpla (137870231), lpl2a (137870232).
  Links Triacylglycerol and 1,2-Diacyl-sn-glycerol. Triacylglycerol + H2O <=> 1,2-Diacyl-sn-glycerol + Fatty acid (R02250, EC 3.1.1.3). Catalysed by bile salt-stimulated lipase: 137866840, 137886828, 137886992, 137887000, 137887007; patatin-like phospholipase domain-containing protein 3: pnpla3 (137877265); pancreatic lipase-related protein 1: 137885726; patatin-like phospholipase domain-containing protein 2: 137881008, pnpla2 (137881272), 137881713, pnpla1 (137889412); hepatic triacylglycerol lipase: lipca (137887940); endothelial lipase: 137867258.
  1,2-Diacyl-sn-glycerol <=> Phosphatidate. Phosphatidate + H2O <=> 1,2-Diacyl-sn-glycerol + Orthophosphate (R02239, EC 3.1.3.4). Catalysed by phospholipid phosphatase: plpp2a (137866449), 137867567, plpp1a (137869370), plpp2b (137870213), ppap2d (137878423), 137885378, plpp3 (137892689); phosphatidate phosphatase LPIN: lpin2 (137865957), 137871168, 137871903, zgc:123305 (137879615), lpin1a (137887891); diacylglycerol diphosphate phosphatase / phosphatidate phosphatase: plpp5 (137867411), plpp4 (137884121).
  Phosphatidylserine <=> Phosphatidylethanolamine. Phosphatidylserine <=> Phosphatidylethanolamine + CO2 (R02055, EC 4.1.1.65). Catalysed by phosphatidylserine decarboxylase: pisd (137869398).
  Phosphatidylethanolamine <=> Phosphatidate. Phosphatidylethanolamine + H2O <=> Ethanolamine + Phosphatidate (R02051, EC 3.1.4.4). Catalysed by phospholipase D1/2: pld1a (137866418), pld1b (137872011), pld2 (137876572); phospholipase D3/4: pld3 (137874430), pld7 (137875210), 137880522.
  Phosphatidate <=> CDP-diacylglycerol. CTP + Phosphatidate <=> Diphosphate + CDP-diacylglycerol (R01799, EC 2.7.7.41). Catalysed by phosphatidate cytidylyltransferase: cds1 (137879777), cds2 (137879905).
  Phosphatidylcholine <=> Phosphatidate. Phosphatidylcholine + H2O <=> Phosphatidate + Choline (R01310, EC 3.1.4.4). Catalysed by phospholipase D1/2: pld1a, pld1b, pld2; phospholipase D3/4: pld3, pld7, 137880522.
  Phosphatidate <=> 1-Acyl-sn-glycerol 3-phosphate. Phosphatidate + CoA <=> 1-Acyl-sn-glycerol 3-phosphate + Acyl-CoA (R02241, EC 2.3.1.51). Catalysed by lysocardiolipin and lysophospholipid acyltransferase: lclat1 (137877867); lysophospholipid acyltransferase 1/2: mboat2b (137871363), mboat2a (137884539), mboat1 (137891497); lysophosphatidic acid acyltransferase / lysophosphatidylinositol acyltransferase: agpat4 (137882106), agpat3 (137892555); lysophosphatidiate acyltransferase: agpat5 (137881633).
  1,2-Diacyl-sn-glycerol <=> Phosphatidate. ATP + 1,2-Diacyl-sn-glycerol <=> ADP + Phosphatidate (R02240, EC 2.7.1.107). Catalysed by diacylglycerol kinase (ATP): dgkh (137866516), 137868136, 137868539, 137870075, si:dkey-172j4.3 (137874522), dgki (137877503), dgkab (137879560), dgkzb (137881145), dgkaa (137889215), dgkg (137890084), dgke (137890573), dgkb (137891365).
  Links Triacylglycerol and 1,2-Diacyl-sn-glycerol. Triacylglycerol + CoA <=> 1,2-Diacyl-sn-glycerol + Acyl-CoA (R02251, EC 2.3.1.20). Catalysed by diacylglycerol O-acyltransferase 1: dgat1a (137872711), 137881307, dgat1b (137891396); diacylglycerol O-acyltransferase 2: mogat3b (137876576), dgat2 (137880185).
  Phosphatidylcholine <=> (9Z,12Z,15Z)-Octadecatrienoic acid. Phosphatidylcholine + H2O <=> 1-Acyl-sn-glycero-3-phosphocholine + (9Z,12Z,15Z)-Octadecatrienoic acid (R07859, EC 3.1.1.4). Catalysed by secretory phospholipase A2: 137866386, pla2g1b (137866760), 137867163, 137868918, 137868919, pla2g3 (137869193), 137869194, proca1 (137875886), pla2g12b (137882558), pla2g12a (137884929), pla2g10 (137885617); phospholipase B1, membrane-associated: 137870896, si:dkey-177p2.18 (137871416), 137877785, 137877889; cytosolic phospholipase A2: pla2g4ab (137870387), 137871420, 137878532, 137882504; calcium-independent phospholipase A2: pla2g6 (137866674); HRAS-like suppressor 3: 137875570, 137877891, plaat1l (137878823).
  Phosphatidylcholine <=> (9Z,12Z,15Z)-Octadecatrienoic acid. Phosphatidylcholine + H2O <=> 2-Acyl-sn-glycero-3-phosphocholine + (9Z,12Z,15Z)-Octadecatrienoic acid (R07860, EC 3.1.1.32). Catalysed by HRAS-like suppressor 3: 137875570, 137877891, plaat1l.
  Phosphatidylethanolamine <=> 1,2-Diacyl-sn-glycerol. Phosphatidylethanolamine + H2O <=> 1,2-Diacyl-sn-glycerol + Ethanolamine phosphate (R02052, EC 3.1.4.62). Catalysed by sphingomyelin synthase / ceramide phosphoethanolamine synthase / phosphatidylethanolamine phospholipase C: 137874423, sgms1a (137880109), sgms2a (137885039); ceramide phosphoethanolamine synthase / phosphatidylethanolamine phospholipase C: samd8a (137881550), 137886662.
  Phosphatidylethanolamine <=> Phosphatidyl-N-methylethanolamine. S-Adenosyl-L-methionine + Phosphatidylethanolamine <=> S-Adenosyl-L-homocysteine + Phosphatidyl-N-methylethanolamine (R02056, EC 2.1.1.17). Catalysed by phosphatidylethanolamine/phosphatidyl-N-methylethanolamine N-methyltransferase: pemt (137868053).
  Phosphatidyl-N-methylethanolamine <=> Phosphatidyl-N-dimethylethanolamine. S-Adenosyl-L-methionine + Phosphatidyl-N-methylethanolamine <=> S-Adenosyl-L-homocysteine + Phosphatidyl-N-dimethylethanolamine (R03424, EC 2.1.1.71). Catalysed by phosphatidylethanolamine/phosphatidyl-N-methylethanolamine N-methyltransferase: pemt.
  Phosphatidyl-N-dimethylethanolamine <=> Phosphatidylcholine. S-Adenosyl-L-methionine + Phosphatidyl-N-dimethylethanolamine <=> S-Adenosyl-L-homocysteine + Phosphatidylcholine (R01320, EC 2.1.1.71). Catalysed by phosphatidylethanolamine/phosphatidyl-N-methylethanolamine N-methyltransferase: pemt.
  Phosphatidylethanolamine <=> 1,2-Diacyl-sn-glycerol. CDP-ethanolamine + 1,2-Diacyl-sn-glycerol <=> CMP + Phosphatidylethanolamine (R02057, EC 2.7.8.1). Catalysed by ethanolaminephosphotransferase: selenoi (137871055); choline/ethanolamine phosphotransferase: cept1b (137880643).
  Phosphatidylserine <=> Phosphatidylethanolamine. Phosphatidylethanolamine + L-Serine <=> Phosphatidylserine + Ethanolamine (R07376, EC 2.7.8.29). Catalysed by phosphatidylserine synthase 2: ptdss2 (137881718).
  ADP <=> ATP. ATP + NDP <=> ADP + Nucleoside triphosphate (R00331, EC 2.7.4.6). Catalysed by nucleoside-diphosphate kinase: nme6 (137882379), nme7 (137883721), 137884109, nme4 (137885549), nme3 (137885557); adenylate/nucleoside-diphosphate kinase: ak9 (137882325).
  L-Glutamate 5-semialdehyde <=> L-Glutamyl 5-phosphate. L-Glutamate 5-semialdehyde + Orthophosphate + NADP+ <=> L-Glutamyl 5-phosphate + NADPH + H+ (R03313, EC 1.2.1.41). Catalysed by delta-1-pyrroline-5-carboxylate synthetase: 137884182, aldh18a1.
  L-Ornithine <=> Putrescine. L-Ornithine <=> Putrescine + CO2 (R00670, EC 4.1.1.17). Catalysed by ornithine decarboxylase: odc1 (137877835), 137888138, 137888149, 137888152, 137888157, 137888160, 137888163, 137888194, 137888222.
  N-Methylputrescine <=> 1-Methylpyrrolinium. N-Methylputrescine + Oxygen + H+ <=> 1-Methylpyrrolinium + Hydrogen peroxide + Ammonia (R04027, EC 1.4.3.21). Catalysed by primary-amine oxidase: 137888195, aoc2, 137888230.
  S-Adenosylmethioninamine + Putrescine <=> Spermidine. S-Adenosylmethioninamine + Putrescine <=> 5'-Methylthioadenosine + Spermidine (R01920, EC 2.5.1.16). Catalysed by spermidine synthase: srm (137889777).
  sn-Glycerol 3-phosphate <=> Glycerone phosphate. sn-Glycerol 3-phosphate + NAD+ <=> Glycerone phosphate + NADH + H+ (R00842, EC 1.1.1.8). Catalysed by glycerol-3-phosphate dehydrogenase (NAD+): 137873941, 137879123, 137886979, gpd1l (137890517).
  sn-Glycerol 3-phosphate <=> Glycerone phosphate. sn-Glycerol 3-phosphate + FAD <=> Glycerone phosphate + FADH2 (R00848, EC 1.1.5.3). Catalysed by glycerol-3-phosphate dehydrogenase: gpd2 (137878935).
  sn-Glycerol 3-phosphate <=> 1-Acyl-sn-glycerol 3-phosphate. sn-Glycerol 3-phosphate + Acyl-CoA <=> 1-Acyl-sn-glycerol 3-phosphate + CoA (R00851, EC 2.3.1.15). Catalysed by glycerol-3-phosphate O-acyltransferase 1/2: gpat2 (137883960), gpam (137886673); glycerol-3-phosphate O-acyltransferase 3/4: 137867039, agpat9l (137867280), gpat3 (137868531), 137868754, 137869050.
  D-Ribulose 5-phosphate <=> D-Xylulose 5-phosphate (R01529, EC 5.1.3.1). Catalysed by ribulose-phosphate 3-epimerase: rpe (137868223).
  4-Hydroxy-3-polyprenylbenzoate <=> 3,4-Dihydroxy-5-polyprenylbenzoate. 4-Hydroxy-3-polyprenylbenzoate + 2 Reduced [2Fe-2S] ferredoxin + Oxygen + 2 H+ <=> 3,4-Dihydroxy-5-polyprenylbenzoate + 2 Oxidized [2Fe-2S] ferredoxin + H2O (R08770, EC 1.14.15.45). Catalysed by 4-hydroxy-3-polyprenylbenzoate 5-hydroxylase / 2-methoxy-6-polyprenylphenol 4-hydroxylase: coq6 (137869539).
  3,4-Dihydroxy-5-polyprenylbenzoate <=> 3-Methoxy-4-hydroxy-5-polyprenylbenzoate. 3,4-Dihydroxy-5-polyprenylbenzoate + S-Adenosyl-L-methionine <=> 3-Methoxy-4-hydroxy-5-polyprenylbenzoate + S-Adenosyl-L-homocysteine (R08771, EC 2.1.1.114). Catalysed by polyprenyldihydroxybenzoate methyltransferase / 3-demethylubiquinol 3-O-methyltransferase: coq3 (137887235).
  3-Methoxy-4-hydroxy-5-polyprenylbenzoate <=> 2-Polyprenyl-6-methoxyphenol. 3-Methoxy-4-hydroxy-5-polyprenylbenzoate <=> 2-Polyprenyl-6-methoxyphenol + CO2 (R08772, EC 4.1.1.130). Catalysed by 4-hydroxy-3-methoxy-5-polyprenylbenzoate decarboxylase: coq4 (137869102).
  2-Polyprenyl-6-methoxyphenol <=> 2-Polyprenyl-6-methoxy-1,4-benzoquinone. 2-Polyprenyl-6-methoxyphenol + Oxygen <=> 2-Polyprenyl-6-methoxy-1,4-benzoquinone + H2O (R08773, EC 1.14.13.-). Catalysed by 4-hydroxy-3-polyprenylbenzoate 5-hydroxylase / 2-methoxy-6-polyprenylphenol 4-hydroxylase: coq6.
  2-Polyprenyl-3-methyl-5-hydroxy-6-methoxy-1,4-benzoquinone <=> Ubiquinone. 2-Polyprenyl-3-methyl-5-hydroxy-6-methoxy-1,4-benzoquinone + S-Adenosyl-L-methionine <=> Ubiquinone + S-Adenosyl-L-homocysteine (R08781, EC 2.1.1.64). Catalysed by polyprenyldihydroxybenzoate methyltransferase / 3-demethylubiquinol 3-O-methyltransferase: coq3.
  2-Polyprenyl-3-methyl-6-methoxy-1,4-benzoquinone <=> 2-Polyprenyl-3-methyl-5-hydroxy-6-methoxy-1,4-benzoquinone. 2-Polyprenyl-3-methyl-6-methoxy-1,4-benzoquinone + NADH + Oxygen <=> 2-Polyprenyl-3-methyl-5-hydroxy-6-methoxy-1,4-benzoquinone + NAD+ + H2O (R13408, EC 1.14.13.253). Catalysed by 3-demethoxyubiquinone 3-hydroxylase (NADH): coq7 (137886456).
  D-Fructose 6-phosphate <=> D-Fructose 1,6-bisphosphate. ATP + D-Fructose 6-phosphate <=> ADP + D-Fructose 1,6-bisphosphate (R00756, EC 2.7.1.11). Catalysed by 6-phosphofructokinase 1: pfkla (137866980), pfkpa (137871723), pfkmb (137879396), pfkpb (137884428).
  D-Fructose 1,6-bisphosphate <=> Glycerone phosphate + D-Glyceraldehyde 3-phosphate (R01068, EC 4.1.2.13). Catalysed by fructose-bisphosphate aldolase, class I: aldob (137875452), aldoca (137876081), aldocb (137876368), 137882459.
  D-Glyceraldehyde 3-phosphate <=> Glycerone phosphate (R01015, EC 5.3.1.1). Catalysed by triosephosphate isomerase (TIM): 137872926, tpi1b (137891206).
  D-Glyceraldehyde 3-phosphate <=> 3-Phospho-D-glyceroyl phosphate. D-Glyceraldehyde 3-phosphate + Orthophosphate + NAD+ <=> 3-Phospho-D-glyceroyl phosphate + NADH + H+ (R01061, EC 1.2.1.12). Catalysed by glyceraldehyde 3-phosphate dehydrogenase (phosphorylating): 137872932, gapdh (137890838); glyceraldehyde-3-phosphate dehydrogenase (phosphorylating), spermatogenic: gapdhs (137891536).
  D-Glyceraldehyde 3-phosphate + D-Fructose 6-phosphate <=> D-Erythrose 4-phosphate + D-Xylulose 5-phosphate. D-Fructose 6-phosphate + D-Glyceraldehyde 3-phosphate <=> D-Erythrose 4-phosphate + D-Xylulose 5-phosphate (R01067, EC 2.2.1.1). Catalysed by transketolase: tkta (137873716), 137889567, tktb (137889845).
  D-Glyceraldehyde 3-phosphate + Sedoheptulose 7-phosphate <=> D-Xylulose 5-phosphate + D-Ribose 5-phosphate. Sedoheptulose 7-phosphate + D-Glyceraldehyde 3-phosphate <=> D-Ribose 5-phosphate + D-Xylulose 5-phosphate (R01641, EC 2.2.1.1). Catalysed by transketolase: tkta, 137889567, tktb.
  D-Ribose 5-phosphate <=> 5-Phospho-alpha-D-ribose 1-diphosphate. ATP + D-Ribose 5-phosphate <=> AMP + 5-Phospho-alpha-D-ribose 1-diphosphate (R01049, EC 2.7.6.1). Catalysed by ribose-phosphate pyrophosphokinase: prps1b (137875372), 137879032.
  D-Ribose 5-phosphate <=> D-Ribulose 5-phosphate (R01056, EC 5.3.1.6). Catalysed by ribose 5-phosphate isomerase A: rpia (137877854).
  D-Glyceraldehyde 3-phosphate + Sedoheptulose 7-phosphate <=> D-Erythrose 4-phosphate + D-Fructose 6-phosphate. Sedoheptulose 7-phosphate + D-Glyceraldehyde 3-phosphate <=> D-Erythrose 4-phosphate + D-Fructose 6-phosphate (R08575, EC 2.2.1.2). Catalysed by transaldolase: taldo1 (137882179).
  D-Fructose 6-phosphate <=> D-Fructose 1,6-bisphosphate. D-Fructose 1,6-bisphosphate + H2O <=> D-Fructose 6-phosphate + Orthophosphate (R00762, EC 3.1.3.11). Catalysed by fructose-1,6-bisphosphatase I: 137869283, fbp2 (137879876), 137879976.
  L-2-Aminoadipate <=> 2-Oxoadipate. L-2-Aminoadipate + 2-Oxoglutarate <=> 2-Oxoadipate + L-Glutamate (R01939, EC 2.6.1.39). Catalysed by kynurenine/2-aminoadipate aminotransferase: aadat (137885828).
  2-Oxoadipate <=> Glutaryl-CoA. 2-Oxoadipate + CoA + NAD+ <=> Glutaryl-CoA + CO2 + NADH + H+ (R01933, EC 1.2.1.-). Catalysed by dihydrolipoyl dehydrogenase: dldh; 2-oxoglutarate dehydrogenase E2 component (dihydrolipoamide succinyltransferase): dlst, 137882361; 2-oxoadipate dehydrogenase E1 component: dhtkd1 (137881536).
  Glutaryl-CoA <=> Crotonoyl-CoA. Glutaryl-CoA + Electron-transferring flavoprotein <=> Crotonoyl-CoA + Reduced electron-transferring flavoprotein + CO2 (R02488, EC 1.3.8.6). Catalysed by glutaryl-CoA dehydrogenase: gcdha (137886565), 137892122.

This pathway is Biosynthesis of secondary metabolites - Cebidichthys violaceus (monkeyface prickleback).
KEGG pathway cve01110
